# Folate biosynthesis - Yersinia pestis Angola
KEGG pathway ypg00790
Organism: Yersinia pestis Angola (Prokaryotes > Bacteria > Enterobacteria > Yersinia)
Projected from a reference pathway through KEGG orthologs, so not all of it need apply to this organism.
Class: Metabolism > Metabolism of cofactors and vitamins

[Tetrahydrofolate biosynthesis, GTP => THF (module M00126, complete in this genome)]
(1) GTP => Formamidopyrimidine nucleoside triphosphate. GTP + H2O <=> Formamidopyrimidine nucleoside triphosphate (R00428, EC 3.5.4.16). Catalysed by GTP cyclohydrolase IA: folE (YpAngola_A3014).
(2) Formamidopyrimidine nucleoside triphosphate => 2,5-Diaminopyrimidine nucleoside triphosphate. Formamidopyrimidine nucleoside triphosphate + H2O <=> 2,5-Diaminopyrimidine nucleoside triphosphate + Formate (R05046, EC 3.5.4.16). Catalysed by GTP cyclohydrolase IA: folE.
(3) 2,5-Diaminopyrimidine nucleoside triphosphate <=> 2,5-Diamino-6-(5'-triphosphoryl-3',4'-trihydroxy-2'-oxopentyl)-amino-4-oxopyrimidine (R05048, EC 3.5.4.16). Catalysed by GTP cyclohydrolase IA: folE.
(4) 2,5-Diamino-6-(5'-triphosphoryl-3',4'-trihydroxy-2'-oxopentyl)-amino-4-oxopyrimidine => 7,8-Dihydroneopterin 3'-triphosphate. 7,8-Dihydroneopterin 3'-triphosphate + H2O <=> 2,5-Diamino-6-(5'-triphosphoryl-3',4'-trihydroxy-2'-oxopentyl)-amino-4-oxopyrimidine (R04639, EC 3.5.4.16). Catalysed by GTP cyclohydrolase IA: folE.
(5) 7,8-Dihydroneopterin 3'-triphosphate => Dihydroneopterin phosphate. 7,8-Dihydroneopterin 3'-triphosphate + H2O <=> Dihydroneopterin phosphate + Diphosphate (R04638, EC 3.6.1.67). Catalysed by dihydroneopterin triphosphate diphosphatase: YpAngola_A2425.
(6) Dihydroneopterin phosphate => 7,8-Dihydroneopterin. Reaction R04621. No gene is listed for this step.
  Alternative to steps 5-6: 7,8-Dihydroneopterin 3'-triphosphate => 7,8-Dihydroneopterin. 7,8-Dihydroneopterin 3'-triphosphate + 3 H2O <=> 7,8-Dihydroneopterin + 3 Orthophosphate (R04620, EC 3.1.3.1). Catalysed by alkaline phosphatase: YpAngola_A2291.
(7) 7,8-Dihydroneopterin => 6-(Hydroxymethyl)-7,8-dihydropterin. 7,8-Dihydroneopterin <=> Glycolaldehyde + 6-(Hydroxymethyl)-7,8-dihydropterin (R03504, EC 4.1.2.25). Catalysed by 7,8-dihydroneopterin aldolase/epimerase/oxygenase: folB (YpAngola_A0298).
(8) 6-(Hydroxymethyl)-7,8-dihydropterin => 6-Hydroxymethyl-7,8-dihydropterin diphosphate. ATP + 6-(Hydroxymethyl)-7,8-dihydropterin <=> AMP + 6-Hydroxymethyl-7,8-dihydropterin diphosphate (R03503, EC 2.7.6.3). Catalysed by 2-amino-4-hydroxy-6-hydroxymethyldihydropteridine diphosphokinase: folK (YpAngola_A1009).
(9) From the product of step 7: 6-(Hydroxymethyl)-7,8-dihydropterin => Dihydropteroate. 6-(Hydroxymethyl)-7,8-dihydropterin + 4-Aminobenzoate <=> Dihydropteroate + H2O (R03066, EC 2.5.1.15). Catalysed by dihydropteroate synthase: folP (YpAngola_A3986).
(10) From the product of step 8: 6-Hydroxymethyl-7,8-dihydropterin diphosphate => Dihydropteroate. 6-Hydroxymethyl-7,8-dihydropterin diphosphate + 4-Aminobenzoate <=> Diphosphate + Dihydropteroate (R03067, EC 2.5.1.15). Catalysed by dihydropteroate synthase: folP.
(11) Dihydropteroate => Dihydrofolate. ATP + Dihydropteroate + L-Glutamate <=> ADP + Orthophosphate + Dihydrofolate (R02237, EC 6.3.2.12, 6.3.2.17). Catalysed by dihydrofolate synthase / folylpolyglutamate synthase: folC (YpAngola_A0358).
(12) Dihydrofolate <=> Tetrahydrofolate. Tetrahydrofolate + NAD+ <=> Dihydrofolate + NADH + H+ (R00936, EC 1.5.1.3). Catalysed by dihydrofolate reductase: folA (YpAngola_A0778). Alternatively: Tetrahydrofolate + NADP+ <=> Dihydrofolate + NADPH + H+ (R00939, EC 1.5.1.3). Catalysed by dihydrofolate reductase: folA.

[PreQ1 biosynthesis, GTP => 7-Aminomethyl-7-deazaguanine (module M00988, complete in this genome)]
(1) GTP => Formamidopyrimidine nucleoside triphosphate. Reaction R00428 (folE), as in step 1 of module M00126.
(2) Formamidopyrimidine nucleoside triphosphate => 2,5-Diaminopyrimidine nucleoside triphosphate. Reaction R05046 (folE), as in step 2 of module M00126.
(3) 2,5-Diaminopyrimidine nucleoside triphosphate => 2,5-Diamino-6-(5'-triphosphoryl-3',4'-trihydroxy-2'-oxopentyl)-amino-4-oxopyrimidine. Reaction R05048 (folE), as in step 3 of module M00126.
(4) 2,5-Diamino-6-(5'-triphosphoryl-3',4'-trihydroxy-2'-oxopentyl)-amino-4-oxopyrimidine => 7,8-Dihydroneopterin 3'-triphosphate. Reaction R04639 (folE), as in step 4 of module M00126.
(5) 7,8-Dihydroneopterin 3'-triphosphate => 6-Carboxy-5,6,7,8-tetrahydropterin. 7,8-Dihydroneopterin 3'-triphosphate + H2O <=> 6-Carboxy-5,6,7,8-tetrahydropterin + Acetaldehyde + Triphosphate (R09959, EC 4.1.2.50). Catalysed by 6-pyruvoyltetrahydropterin/6-carboxytetrahydropterin synthase: YpAngola_A0976.
(6) 6-Carboxy-5,6,7,8-tetrahydropterin => 7-Carboxy-7-carbaguanine. 6-Carboxy-5,6,7,8-tetrahydropterin <=> 7-Carboxy-7-carbaguanine + Ammonia (R10002, EC 4.3.99.3). Catalysed by 7-carboxy-7-deazaguanine synthase: YpAngola_A0977.
(7) 7-Carboxy-7-carbaguanine => 7-Cyano-7-carbaguanine. 2 ATP + Ammonia + 7-Carboxy-7-carbaguanine <=> 2 AMP + 2 Diphosphate + 7-Cyano-7-carbaguanine (R09978, EC 6.3.4.20). Catalysed by 7-cyano-7-deazaguanine synthase: queC (YpAngola_A3046).
(8) 7-Cyano-7-carbaguanine => 7-Aminomethyl-7-carbaguanine. 7-Aminomethyl-7-carbaguanine + 2 NADP+ <=> 7-Cyano-7-carbaguanine + 2 NADPH + 2 H+ (R07605, EC 1.7.1.13). Catalysed by 7-cyano-7-deazaguanine reductase: queF (YpAngola_A3157).

[Molybdenum cofactor biosynthesis, GTP => molybdenum cofactor (module M00880, complete in this genome)]
(1) GTP => (8S)-3',8-Cyclo-7,8-dihydroguanosine 5'-triphosphate. GTP + S-Adenosyl-L-methionine + Reduced acceptor <=> (8S)-3',8-Cyclo-7,8-dihydroguanosine 5'-triphosphate + 5'-Deoxyadenosine + L-Methionine + Acceptor (R09394, EC 4.1.99.22). Catalysed by GTP 3',8-cyclase: moaA (YpAngola_A1434).
(2) (8S)-3',8-Cyclo-7,8-dihydroguanosine 5'-triphosphate => Precursor Z. (8S)-3',8-Cyclo-7,8-dihydroguanosine 5'-triphosphate + H2O <=> Precursor Z + Diphosphate (R11372, EC 4.6.1.17). Catalysed by cyclic pyranopterin monophosphate synthase: moaC (YpAngola_A1435).
(3) Precursor Z => Molybdopterin. Precursor Z + 2 Thiocarboxy-[sulfur-carrier protein] <=> Molybdopterin + 2 Sulfur-carrier protein (R09395, EC 2.8.1.12). Catalysed by molybdopterin synthase catalytic subunit: moaE (YpAngola_A1437).
(4) Molybdopterin => Adenylated molybdopterin. ATP + Molybdopterin <=> Diphosphate + Adenylated molybdopterin (R09726, EC 2.7.7.75). Catalysed by molybdopterin adenylyltransferase: YpAngola_A0801.
(5) Adenylated molybdopterin => Molybdoenzyme molybdenum cofactor. Adenylated molybdopterin + Molybdate <=> Molybdoenzyme molybdenum cofactor + AMP + H2O (R09735, EC 2.10.1.1). Catalysed by molybdopterin molybdotransferase: moeA (YpAngola_A3002).

[Further reactions]
  GTP => 2,5-Diamino-6-(5-phospho-D-ribosylamino)pyrimidin-4(3H)-one. GTP + 4 H2O <=> Formate + 2,5-Diamino-6-(5-phospho-D-ribosylamino)pyrimidin-4(3H)-one + 2 Orthophosphate (R00425, EC 3.5.4.25). Catalysed by GTP cyclohydrolase II: ribA (YpAngola_A2231).
  7,8-Dihydroneopterin 3'-triphosphate => 6-Pyruvoyltetrahydropterin. 7,8-Dihydroneopterin 3'-triphosphate <=> 6-Pyruvoyltetrahydropterin + Triphosphate (R04286, EC 4.2.3.12). Catalysed by 6-pyruvoyltetrahydropterin/6-carboxytetrahydropterin synthase: YpAngola_A0976.
  7,8-Dihydroneopterin => 7,8-Dihydroxanthopterin. 7,8-Dihydroneopterin + Oxygen <=> 7,8-Dihydroxanthopterin + Formate + Glycolaldehyde (R11037, EC 1.13.11.81). Catalysed by 7,8-dihydroneopterin aldolase/epimerase/oxygenase: folB.
  7,8-Dihydroneopterin <=> 7,8-Dihydromonapterin (R11073, EC 5.1.99.8). Catalysed by 7,8-dihydroneopterin aldolase/epimerase/oxygenase: folB.
  Dihydrofolate <=> Folate. Dihydrofolate + NAD+ <=> Folate + NADH + H+ (R02235, EC 1.5.1.3). Catalysed by dihydrofolate reductase: folA.
  Folate => Tetrahydrofolate. Tetrahydrofolate + 2 NAD+ <=> Folate + 2 NADH + 2 H+ (R00937, EC 1.5.1.3). Catalysed by dihydrofolate reductase: folA.
  Tetrahydrofolate <=> THF-L-glutamate. ATP + Tetrahydrofolate + L-Glutamate <=> ADP + Orthophosphate + THF-L-glutamate (R00942, EC 6.3.2.17). Catalysed by dihydrofolate synthase / folylpolyglutamate synthase: folC.
  Folate => Tetrahydrofolate. Tetrahydrofolate + 2 NADP+ <=> Folate + 2 NADPH + 2 H+ (R00940, EC 1.5.1.3). Catalysed by dihydrofolate reductase: folA.
  Dihydrofolate <=> Folate. Dihydrofolate + NADP+ <=> Folate + NADPH + H+ (R02236, EC 1.5.1.3). Catalysed by dihydrofolate reductase: folA.
  7,8-Dihydrobiopterin => Tetrahydrobiopterin. Tetrahydrobiopterin + NADP+ <=> 7,8-Dihydrobiopterin + NADPH + H+ (R11765, EC 1.5.1.3). Catalysed by dihydrofolate reductase: folA.
  Molybdoenzyme molybdenum cofactor => Guanylyl molybdenum cofactor. Molybdoenzyme molybdenum cofactor + GTP <=> Guanylyl molybdenum cofactor + Diphosphate (R11581, EC 2.7.7.77). Catalysed by molybdenum cofactor guanylyltransferase: mobA (YpAngola_A0019).
  Chorismate => 4-Amino-4-deoxychorismate. Chorismate + L-Glutamine <=> 4-Amino-4-deoxychorismate + L-Glutamate (R01716, EC 2.6.1.85). Catalysed by para-aminobenzoate synthetase component II: pabA (YpAngola_A3705); para-aminobenzoate synthetase component I: pabB (YpAngola_A1636).
  4-Amino-4-deoxychorismate => 4-Aminobenzoate. 4-Amino-4-deoxychorismate <=> 4-Aminobenzoate + Pyruvate (R05553, EC 4.1.3.38). Catalysed by 4-amino-4-deoxychorismate lyase: pabC (YpAngola_A3495).
  THF-polyglutamate <=> THF-polyglutamate. ATP + THF-polyglutamate(n) + L-Glutamate <=> ADP + Orthophosphate + THF-polyglutamate(n+1) (R04241, EC 6.3.2.17). Catalysed by dihydrofolate synthase / folylpolyglutamate synthase: folC.

[Modules complete in this genome]
  Tetrahydrofolate biosynthesis, GTP => THF (M00126)
  Molybdenum cofactor biosynthesis, GTP => molybdenum cofactor (M00880)
  PreQ1 biosynthesis, GTP => 7-Aminomethyl-7-deazaguanine (M00988)
